One subsystem of Lactobacillus fermentum strain 279 (Tjmoutinho/Lactobacillus), a genome-scale metabolic model of Limosilactobacillus fermentum: 7 reactions and 15 genes.
The model file names no subsystems; reactions are grouped by the subsystem or pathway that their identifiers have in BiGG, VMH, KEGG or MetaCyc, so a group may be only a fragment of its pathway.

1. (R)-Lactate:ferricytochrome-c 2-oxidoreductase, EC 1.1.2.4
   2 Cytochrome c3+ + D-Lactate <-> Pyruvate + 2 H+ + 2 Cytochrome c2+  (cytosol)
   Genes: 1613_._165_._peg_._1138 or 1613_._165_._peg_._2050 or 1613_._165_._peg_._2122 or 1613_._165_._peg_._963

2. (R)-Lactate:NAD+ oxidoreductase, EC 1.1.1.28
   NAD + D-Lactate <-> NADH + Pyruvate + H+  (cytosol)
   Genes: (1613_._165_._peg_._1138 or 1613_._165_._peg_._2050 or 1613_._165_._peg_._2122 or 1613_._165_._peg_._963) or (1613_._165_._peg_._1138 or 1613_._165_._peg_._2050 or 1613_._165_._peg_._2122 or 1613_._165_._peg_._963)

3. (S)-Lactate:ferricytochrome-c 2-oxidoreductase, EC 1.1.2.3
   2 Cytochrome c3+ + L-Lactate <-> Pyruvate + 2 H+ + 2 Cytochrome c2+  (cytosol)
   Genes: 1613_._165_._peg_._1336 or 1613_._165_._peg_._1629 or 1613_._165_._peg_._1982 or 1613_._165_._peg_._51 or 1613_._165_._peg_._797 or 1613_._165_._peg_._875

4. oxaloacetate carboxy-lyase (pyruvate-forming), EC 1.1.1.38, 1.1.1.40, 4.1.1.112
   Oxaloacetate + H+ -> CO2 + Pyruvate  (cytosol)
   Genes: 1613_._165_._peg_._740

5. (S)-malate:NAD+ oxidoreductase (decarboxylating), EC 1.1.1.38, 1.1.1.39
   NAD + L-Malate -> NADH + CO2 + Pyruvate  (cytosol)
   Genes: 1613_._165_._peg_._1758

6. diphosphate:acetate phosphotransferase, EC 2.7.2.12
   PPi + Acetate <-> Phosphate + Acetylphosphate  (cytosol)
   Genes: 1613_._165_._peg_._1489 or 1613_._165_._peg_._1576

7. (S)-lactate acetaldehyde-lyase (formate-forming), EC 4.1.2.36
   L-Lactate <-> Formate + Acetaldehyde  (cytosol)
   Genes: 1613_._165_._peg_._682

Subsystem: Pyruvate metabolism